Path2Models BMID000000141998: N-Glycan biosynthesis
Organism: Drosophila melanogaster
31 reactions and 36 genes.
The model assigns no subsystems; reactions are grouped by the KEGG pathway of their KEGG reaction, so a group may be only a fragment of its pathway. Arrows are two-way because the pipeline did not curate directions.

1. CMP-N-acetylneuraminate:beta-D-galactosyl 1,4-N-acetyl-beta-D-glucosamine alpha 2,6-N-acetylneuraminyltransferase, EC 2.4.99.1
   2 CMP-N-acetyl-beta-neuraminate + MNXM9272 <-> MNXM13398 + 2 CMP  (intracellular)
   Genes: SiaT
   KEGG R05990

2. R05984_c, EC 3.2.1.114
   2 H2O + MNXM9313 <-> 2 D-mannopyranose + MNXM7900  (intracellular)
   Genes: alpha-Man-IIa
   KEGG R05984

3. MNXR59986_i, EC 2.4.1.143
   UDP + MNXM4136 <-> UDP-N-acetyl-alpha-D-glucosamine(2-) + MNXM7900  (intracellular)
   Genes: Mgat2
   KEGG R05985

4. UDP-N-acetyl-D-glucosamine:N-acetyl-D-glucosaminyl diphosphodolichol N-acetyl-D-glucosaminyltransferase, EC 2.4.1.141
   H(+) + UDP + N,N'-Diacetylchitobiosyldiphosphodolichol <-> UDP-N-acetyl-alpha-D-glucosamine(2-) + N-Acetyl-D-glucosaminyldiphosphodolichol  (intracellular)
   Genes: Alg14 or Alg13
   KEGG R04494, R05970

5. UDP-N-acetyl-D-glucosamine:dolichyl-phosphate N-acetyl-D-glucosamine phosphotransferase, EC 2.7.8.15
   UDP-N-acetyl-alpha-D-glucosamine(2-) + Dolichyl phosphate <-> UMP(2-) + N-Acetyl-D-glucosaminyldiphosphodolichol  (intracellular)
   Genes: Alg7
   KEGG R01007, R05969

6. MNXR59987_i, EC 2.4.1.144
   MNXM4136 + UDP-N-acetyl-alpha-D-glucosamine(2-) <-> MNXM13387 + UDP  (intracellular)
   Genes: Mgat3
   KEGG R05986

7. MNXR59988_i, EC 2.4.1.145
   UDP + MNXM9270 <-> MNXM4136 + UDP-N-acetyl-alpha-D-glucosamine(2-)  (intracellular)
   Genes: Mgat4b or Mgat4a
   KEGG R05987

8. MNXR59989_i, EC 2.4.1.68
   GDP-beta-L-fucose(2-) + MNXM4136 <-> GDP(2-) + MNXM9279  (intracellular)
   Genes: FucT6
   KEGG R05988

9. GDPmannose:dolichyl-phosphate O-beta-D-mannosyltransferase, EC 2.4.1.83
   H(+) + GDP-alpha-D-mannose + Dolichyl phosphate <-> Dolichyl phosphate D-mannose + GDP(2-)  (intracellular)
   Genes: Dpm3 or Dpm1
   KEGG R01009

10. MNXR36298_i, EC 2.4.1.260
   Dolichyl phosphate + MNXM9273 <-> Dolichyl phosphate D-mannose + MNXM9265  (intracellular)
   Genes: Alg12
   KEGG R06260

11. R06259_c, EC 2.4.1.259
   Dolichyl phosphate + MNXM9265 <-> Dolichyl phosphate D-mannose + MNXM9262  (intracellular)
   Genes: Alg9
   KEGG R06259

12. R06258_c, EC 2.4.1.258
   Dolichyl phosphate + MNXM9262 <-> Dolichyl phosphate D-mannose + (alpha-D-Mannosyl)4-beta-D-mannosyl-diacetylchitobiosyldiphosphodolichol  (intracellular)
   Genes: Alg3
   KEGG R06258

13. R06261_c, EC 2.4.1.261
   Dolichyl phosphate D-mannose + MNXM9273 <-> (alpha-D-Mannosyl)8-beta-D-mannosyl-diacetylchitobiosyldiphosphodolichol + Dolichyl phosphate  (intracellular)
   Genes: Alg9
   KEGG R06261

14. R06262_c, EC 2.4.1.267
   Dolichyl phosphate + MNXM9336 <-> (alpha-D-Mannosyl)8-beta-D-mannosyl-diacetylchitobiosyldiphosphodolichol + Dolichyl beta-D-glucosyl phosphate  (intracellular)
   Genes: gny
   KEGG R06262

15. UDPglucose:dolichyl-phosphate beta-D-glucosyltransferase, EC 2.4.1.117
   UDP + Dolichyl beta-D-glucosyl phosphate <-> UDP-D-glucose(2-) + Dolichyl phosphate  (intracellular)
   Genes: wol
   KEGG R01005

16. CTP:dolichol O-phosphotransferase, EC 2.7.1.108
   2 H(+) + CDP + Dolichyl phosphate <-> CTP(3-) + Dolichol  (intracellular)
   Genes: Dolk
   KEGG R01018

17. dolichyl-phosphate phosphohydrolase, EC 3.1.3.51
   H2O + Dolichyl phosphate <-> phosphate + Dolichol  (intracellular)
   Genes: Dolk
   KEGG R01003

18. R06264_c, EC 2.4.1.-, 2.4.1.256
   Dolichyl phosphate + MNXM9308 <-> Dolichyl beta-D-glucosyl phosphate + MNXM9258  (intracellular)
   Genes: Alg10
   KEGG R06264

19. R06263_c, EC 2.4.1.265
   Dolichyl phosphate + MNXM9258 <-> Dolichyl beta-D-glucosyl phosphate + MNXM9336  (intracellular)
   Genes: xit
   KEGG R06263

20. Dolichyl-beta-D-glucosyl-phosphate dolichylphosphohydrolase, EC 3.1.4.48
   H2O + Dolichyl beta-D-glucosyl phosphate <-> H(+) + D-glucopyranose + Dolichyl phosphate  (intracellular)
   Genes: wol
   KEGG R01006

21. MNXR16404_i, EC 3.2.1.84
   H2O + MNXM9298 <-> D-glucopyranose + MNXM9295  (intracellular)
   Genes: GCS2alpha
   KEGG R05980

22. MNXR16405_i, EC 3.2.1.84
   H2O + MNXM9295 <-> D-glucopyranose + MNXM6479  (intracellular)
   Genes: GCS2alpha
   KEGG R05981

23. R05982_c, EC 3.2.1.113
   4 H2O + MNXM6479 <-> 4 D-mannopyranose + MNXM9328  (intracellular)
   Genes: alpha-Man-Ib or alpha-Man-Ic or alpha-Man-Ia
   KEGG R05982

24. R05983_c, EC 2.4.1.101
   UDP + MNXM9313 <-> UDP-N-acetyl-alpha-D-glucosamine(2-) + MNXM9328  (intracellular)
   Genes: Mgat1
   KEGG R05983

25. MNXR16403_i, EC 3.2.1.106
   H2O + MNXM9288 <-> D-glucopyranose + MNXM9298  (intracellular)
   Genes: GCS1
   KEGG R05979

26. glycosyl transferase family 1 protein, EC 2.4.1.131
   GDP-alpha-D-mannose + MNXM9326 <-> GDP(2-) + (alpha-D-Mannosyl)4-beta-D-mannosyl-diacetylchitobiosyldiphosphodolichol  (intracellular)
   Genes: Alg11
   KEGG R06128

27. GDPmannose:glycolipid 1,3-alpha-D-mannosyltransferase, EC 2.4.1.132
   GDP(2-) + alpha-D-Mannosyl-beta-D-mannosyl-diacetylchitobiosyldiphosphodolichol <-> beta-D-Mannosyldiacetylchitobiosyldiphosphodolichol + GDP-alpha-D-mannose  (intracellular)
   Genes: Alg2
   KEGG R05002, R05973

28. GDPmannose:chitobiosyldiphosphodolichol beta-D-mannosyltransferase, EC 2.4.1.142
   GDP(2-) + beta-D-Mannosyldiacetylchitobiosyldiphosphodolichol <-> N,N'-Diacetylchitobiosyldiphosphodolichol + GDP-alpha-D-mannose  (intracellular)
   Genes: Alg1
   KEGG R04502, R05972

29. GDP-mannose:glycolipid 1,2-alpha-D-mannosyltransferase, EC 2.4.1.131
   GDP-alpha-D-mannose + MNXM9296 <-> GDP(2-) + MNXM9326  (intracellular)
   Genes: Alg11
   KEGG R06127

30. GDP-D-mannose:D-Man-alpha-(1->3)-D-Man-beta-(1->4)-D-GlcNAc-beta-(1->4)-D-GlcNAc-diphosphodolichol alpha-6-mannosyltransferase, EC 2.4.1.257
   GDP(2-) + MNXM9296 <-> alpha-D-Mannosyl-beta-D-mannosyl-diacetylchitobiosyldiphosphodolichol + GDP-alpha-D-mannose  (intracellular)
   Genes: Alg2
   KEGG R06238

31. R05976_c, EC 2.4.99.18
   Dolichyl diphosphate + MNXM9288 <-> Protein asparagine + MNXM9308  (intracellular)
   Genes: Stt3A or Stt3B or Dad1 or CG33303 or OstDelta or Ostgamma or Ost48
   KEGG R05976

Genes: Alg14, Alg13, Dpm3, Dpm1, gny, Alg12, Alg9, Alg3, FucT6, SiaT, Mgat3, Mgat2, alpha-Man-IIa, alpha-Man-Ib, alpha-Man-Ic, alpha-Man-Ia, Mgat4b, Mgat4a, GCS2alpha, GCS1, Alg11, Stt3A, Stt3B, Dad1, CG33303, OstDelta, Ostgamma, Ost48, wol, Alg2, Alg1, Alg7, Dolk, Alg10, xit, Mgat1